One subsystem of 561180.13 (emmamglass/ProbioticsAndWomensHealth), a genome-scale metabolic model of Bifidobacterium gallicum DSM 20093 = LMG 11596: 11 reactions and 12 genes.
The model file names no subsystems; reactions are grouped by the subsystem or pathway that their identifiers have in BiGG, VMH, KEGG or MetaCyc, so a group may be only a fragment of its pathway.
Identifiers like gpa:GPA_08070 are KEGG genes, often of other species, which seem to stand in for this genome's matching genes.

- Imidazole acetaldehyde + H2O + NAD <-> 4-Imidazoleacetate + NADH + 2 H+ in the cytosol. Imidazole acetaldehyde:NAD+ oxidoreductase (EC 1.2.1.3), encoded by gpa:GPA_08070.
- L-Histidinol + NAD <-> NADH + H+ + L-Histidinal in the cytosol. Histidinol dehydrogenase (EC 1.1.1.23), encoded by bdn:BBDE_1504.
- L-Histidinal + H2O + NAD <-> NADH + 2 H+ + L-Histidine in the cytosol. Histidinal dehydrogenase (EC 1.1.1.23), encoded by bdn:BBDE_1504.
- L-Histidine + H+ -> Histamine + CO2 in the cytosol. L-Histidine Carboxy-Lyase (Histamine-Forming) (EC 4.1.1.22, 4.1.1.28), encoded by gpa:GPA_07450.
- ATP + PRPP -> PPi + H+ + Phosphoribosyl-ATP in the cytosol. Phosphoribosyladenosine Triphosphate:Pyrophosphate Phosphoribosyltransferase (EC 2.4.2.17), encoded by bbi:BBIF_0942.
- Phosphoribosyl-ATP + H2O -> PPi + 2 H+ + Phosphoribosyl-AMP in the cytosol. Phosphoribosyl-Atp Pyrophosphatase (EC 3.6.1.31), encoded by vff:VITFI_CDS0187 or btp:D805_1025.
- Phosphoribosyl-AMP + H2O <-> phosphoribosylformiminoaicar-phosphate in the cytosol. 1-(5-phospho-D-ribosyl)-AMP 1,6-hydrolase (EC 3.5.4.19), encoded by bgx:ESN35_05740 or vff:VITFI_CDS0187.
- phosphoribosylformiminoaicar-phosphate <-> phosphoribulosylformimino-AICAR-phosphate in the cytosol. 1-(5-Phosphoribosyl)-5-[(5-Phosphoribosylamino)Methylideneamino]Imidazole-4-Carboxamide Ketol-Isomerase (EC 5.3.1.16), encoded by dku:Desku_1689.
- phosphoribulosylformimino-AICAR-phosphate + L-Glutamine -> D-erythro-imidazol-glycerol-phosphate + AICAR + L-Glutamate + H+ in the cytosol. GLUTAMIDOTRANS-RXN (EC 2.4.2.-, 4.1.3.-, 4.3.2.10), encoded by bad:BAD_0787 or bad:BAD_1125.
- L-Glutamate + imidazole acetol-phosphate <-> L-histidinol-phosphate + 2-Oxoglutarate in the cytosol. 5-Amino-2-oxopentanoate:2-oxoglutarate aminotransferase (EC 2.6.1.9), encoded by bpsp:AH67_06610.
- D-erythro-imidazol-glycerol-phosphate -> imidazole acetol-phosphate + H2O in the cytosol. D-erythro-1-(Imidazol-4-yl)glycerol 3-phosphate hydro-lyase (EC 4.2.1.19), encoded by bang:BBAG_0491.

Genes: bgx:ESN35_05740, vff:VITFI_CDS0187, bad:BAD_0787, bad:BAD_1125, bang:BBAG_0491, gpa:GPA_07450, gpa:GPA_08070, btp:D805_1025, dku:Desku_1689, bdn:BBDE_1504, bpsp:AH67_06610, bbi:BBIF_0942

Subsystem: Histidine metabolism